158879.11 (emmamglass/PATHGENN): Selenocompound metabolism
Organism: Staphylococcus aureus subsp. aureus N315
7 reactions and 23 genes.
The model file names no subsystems; reactions are grouped by the subsystem or pathway that their identifiers have in BiGG, VMH, KEGG or MetaCyc, so a group may be only a fragment of its pathway.
Gene identifiers with a prefix, such as pcay:FRD00_13355, appear to be sequence matches in KEGG and can belong to other species.

- Selenate + ATP ⇌ PPi + Adenylylselenate in the cytosol. ATP:selenate adenylyltransferase (EC 2.7.7.4), encoded by pcay:FRD00_13355 or gur:Gura_3828 or aeh:Mlg_1260 or pmob:HG718_01310 or aoz:HUE56_19560 or bju:BJ6T_83700.
- Selenite + 3 NADPH + 4 H+ ⇌ 3 H2O + 3 NADP + Selenide in the cytosol. Hydrogen selenide:NADP+ oxidoreductase (EC 1.8.1.-, 1.8.1.9), encoded by oca:OCAR_5358 or myn:MyAD_13165 or sphz:E3D81_00260 or elm:ELI_0642 or fpf:DCC35_03125 or msal:DSM43276_02439 or sau:SA0719 or kyr:CVV65_01460 or tnr:Thena_0898 or sav:SAV1480.
- H2O + ATP + Selenide ⇌ Selenophosphate + Phosphate + AMP + H+ in the cytosol. Selenide,Water Dikinase (EC 2.7.9.3), encoded by thw:BMG03_15990.
- Methylselenic acid + 2 NADPH + 3 H+ ⇌ Methaneselenol + 2 H2O + 2 NADP in the cytosol. methaneselenol:NADP+ oxidoreductase (EC 1.8.1.9), encoded by oca:OCAR_5358 or myn:MyAD_13165 or sphz:E3D81_00260 or elm:ELI_0642 or fpf:DCC35_03125 or msal:DSM43276_02439 or sau:SA0719 or kyr:CVV65_01460 or tnr:Thena_0898 or sav:SAV1480.
- O-Phosphorylhomoserine + Selenocysteine ⇌ Phosphate + Selenocystathionine in the cytosol. O-phosphorylhomoserine phosphate-lyase (adding selenocysteine) (EC 2.5.1.48), encoded by sau:SA0347.
- Selenocystathionine + H2O ⇌ NH3 + Pyruvate + Selenohomocysteine in the cytosol. Selenocystathionine L-homocysteine-lyase (deaminating) (EC 4.4.1.8), encoded by sau:SA0346 or fia:NA23_01565.
- Selenohomocysteine + 5-Methyltetrahydropteroyltri-L-glutamate ⇌ Selenomethionine + Tetrahydropteroyltri-L-glutamate in the cytosol. 5-methyltetrahydropteroyltri-L-glutamate:L-selenohomocysteine Se-methyltransferase (EC 2.1.1.13, 2.1.1.14), encoded by sau:SA0344 or sagr:SAIL_20510 or daa:AKL17_2636.

Genes: sau:SA0344, sagr:SAIL_20510, daa:AKL17_2636, pcay:FRD00_13355, gur:Gura_3828, aeh:Mlg_1260, pmob:HG718_01310, aoz:HUE56_19560, bju:BJ6T_83700, sau:SA0346, fia:NA23_01565, oca:OCAR_5358, myn:MyAD_13165, sphz:E3D81_00260, elm:ELI_0642, fpf:DCC35_03125, msal:DSM43276_02439, sau:SA0719, kyr:CVV65_01460, tnr:Thena_0898, sav:SAV1480, thw:BMG03_15990, sau:SA0347